# Metabolic pathways - Tigriopus californicus (tidepool copepod) (part 8 of 8)
KEGG pathway tcf01100
Organism: Tigriopus californicus (tidepool copepod) (Eukaryotes > Animals > other Arthropods > Crustaceans)
Genes are placed on KEGG's reference pathway by orthology. The organism may not use every step.
Only part of this genome's gene assignments is listed here.

Further reactions:
Nicotinamide D-ribonucleotide <=> Nicotinamide. Nicotinamide D-ribonucleotide + Diphosphate <=> Nicotinamide + 5-Phospho-alpha-D-ribose 1-diphosphate (R01271, EC 2.4.2.12). Catalysed by nicotinamide phosphoribosyltransferase: 131886151.
Nicotinamide-beta-riboside <=> Nicotinamide D-ribonucleotide. ATP + Nicotinamide-beta-riboside <=> ADP + Nicotinamide D-ribonucleotide (R02324, EC 2.7.1.22). Catalysed by nicotinamide/nicotinate riboside kinase: 131888146.
Bilirubin <=> Bilirubin beta-diglucuronide. 2 UDP-glucuronate + Bilirubin <=> 2 UDP + Bilirubin beta-diglucuronide (R02389, EC 2.4.1.17). Catalysed by glucuronosyltransferase: 131885600, 131887960, 131890720, 131890885, 131891651, 131891653.
Cysteamine <=> Hypotaurine. Cysteamine + Oxygen <=> Hypotaurine (R02467, EC 1.13.11.19). Catalysed by cysteamine dioxygenase: 131878541.
Deoxycytidine <=> Deoxyuridine. Deoxycytidine + H2O <=> Deoxyuridine + Ammonia (R02485, EC 3.5.4.5). Catalysed by cytidine deaminase: 131877655.
Deoxyuridine <=> dUMP. ATP + Deoxyuridine <=> ADP + dUMP (R02099, EC 2.7.1.145, 2.7.1.21). Catalysed by thymidine kinase: 131885018; deoxynucleoside kinase: 131878958, 131879683, 131882528, 131885170, 131889936.
Deoxyuridine <=> dUMP. dUMP + H2O <=> Deoxyuridine + Orthophosphate (R02102, EC 3.1.3.5). Catalysed by 5'-nucleotidase: 131885206, Nt5b; 5'-nucleotidase: 131888312, 131892816, 131893365.
Deoxyuridine <=> Uracil. Deoxyuridine + Orthophosphate <=> Uracil + 2-Deoxy-D-ribose 1-phosphate (R02484, EC 2.4.2.3, 2.4.2.4, 2.4.2.1). Catalysed by uridine phosphorylase: 131881909; thymidine phosphorylase: 131887041; purine-nucleoside phosphorylase: 131885169, 131888489.
Cinnamoyl-CoA <=> trans-Cinnamate. ATP + trans-Cinnamate + CoA <=> AMP + Diphosphate + Cinnamoyl-CoA (R02255, EC 6.2.1.12). Catalysed by 4-coumarate--CoA ligase: 131888542.
(R)-Lactaldehyde <=> Methylglyoxal. (R)-Lactaldehyde + NAD+ <=> Methylglyoxal + NADH + H+ (R02527, EC 1.1.1.79). Catalysed by glyoxylate/hydroxypyruvate reductase: 131877491.
Prostaglandin F2alpha <=> Prostaglandin E2. Prostaglandin F2alpha + NADP+ <=> Prostaglandin E2 + NADPH + H+ (R02581, EC 1.1.1.184, 1.1.1.189). Catalysed by carbonyl reductase 1: 131890626.
Prostaglandin E2 <=> Prostaglandin H2. Prostaglandin H2 <=> Prostaglandin E2 (R02265, EC 5.3.99.3). Catalysed by microsomal prostaglandin-E synthase 2: Su(P) (131882298); microsomal prostaglandin-E synthase 1: 131887801; cytosolic prostaglandin-E synthase: p23 (131881999).
N-Trimethyl-2-aminoethylphosphonate <=> CMP-N-trimethyl-2-aminoethylphosphonate. CTP + N-Trimethyl-2-aminoethylphosphonate <=> Diphosphate + CMP-N-trimethyl-2-aminoethylphosphonate (R02590, EC 2.7.7.15). Catalysed by choline-phosphate cytidylyltransferase: Pcyt2.
beta-D-Fructose 6-phosphate <=> alpha-D-Glucose 6-phosphate. alpha-D-Glucose 6-phosphate <=> beta-D-Fructose 6-phosphate (R02740, EC 5.3.1.9). Catalysed by glucose-6-phosphate isomerase: Pgi.
2-Deoxy-D-ribose 1-phosphate <=> 2-Deoxy-D-ribose 5-phosphate (R02749, EC 5.4.2.7). Catalysed by phosphoglucomutase / phosphopentomutase: Pgm2a.
2-Deoxy-D-ribose 5-phosphate <=> Deoxyribose. 2-Deoxy-D-ribose 5-phosphate + ADP <=> Deoxyribose + ATP (R02750, EC 2.7.1.15). Catalysed by ribokinase: 131886176.
XTP <=> Xanthosine 5'-phosphate. XTP + H2O <=> Xanthosine 5'-phosphate + Diphosphate (R02720, EC 3.6.1.66). Catalysed by XTP/dITP diphosphohydrolase: 131880538.
5-Hydroxyindoleacetaldehyde <=> Serotonin. Serotonin + H2O + Oxygen <=> 5-Hydroxyindoleacetaldehyde + Ammonia + Hydrogen peroxide (R02908, EC 1.4.3.4). Catalysed by monoamine oxidase: 131881692, 131886907.
Pantetheine <=> Pantetheine 4'-phosphate. ATP + Pantetheine <=> ADP + Pantetheine 4'-phosphate (R02971, EC 2.7.1.33). Catalysed by type II pantothenate kinase: fbl.
Leukotriene B4 <=> Leukotriene A4. Leukotriene A4 + H2O <=> Leukotriene B4 (R03057, EC 3.3.2.6). Catalysed by leukotriene-A4 hydrolase: 131885830.
5(S)-HPETE <=> 5(S)-HETE. 2 Glutathione + 5(S)-HPETE <=> Glutathione disulfide + 5(S)-HETE + H2O (R07034, EC 1.11.1.12). Catalysed by phospholipid-hydroperoxide glutathione peroxidase: 131877241.
4-Trimethylammoniobutanal <=> 4-Trimethylammoniobutanoate. 4-Trimethylammoniobutanal + NAD+ + H2O <=> 4-Trimethylammoniobutanoate + NADH + H+ (R03283, EC 1.2.1.3, 1.2.1.47). Catalysed by aldehyde dehydrogenase (NAD+): Aldh, 131881446, 131882968; aldehyde dehydrogenase family 9 member A1: 131890186; aldehyde dehydrogenase family 7 member A1: Aldh7A1.
Pseudouridine <=> Pseudouridine 5'-phosphate. ATP + Pseudouridine <=> ADP + Pseudouridine 5'-phosphate (R03315, EC 2.7.1.83). Catalysed by pseudouridylate synthase / pseudouridine kinase: 131883357.
Protein lysine <=> Procollagen 5-hydroxy-L-lysine. Protein lysine + 2-Oxoglutarate + Oxygen <=> Procollagen 5-hydroxy-L-lysine + Succinate + CO2 (R03376, EC 1.14.11.4). Catalysed by lysyl hydroxylase/galactosyltransferase/glucosyltransferase: Plod (131885193).
Procollagen 5-hydroxy-L-lysine <=> 5-(D-Galactosyloxy)-L-lysine-procollagen. UDP-alpha-D-galactose + Procollagen 5-hydroxy-L-lysine <=> UDP + 5-(D-Galactosyloxy)-L-lysine-procollagen (R03380, EC 2.4.1.50). Catalysed by collagen beta-1,O-galactosyltransferase: 131885787; lysyl hydroxylase/galactosyltransferase/glucosyltransferase: Plod.
L-Hydroxylysine <=> 5-Phosphooxy-L-lysine. GTP + L-Hydroxylysine <=> GDP + 5-Phosphooxy-L-lysine (R03378, EC 2.7.1.81). Catalysed by hydroxylysine kinase: 131887051.
1-(1-Alkenyl)-sn-glycero-3-phosphoethanolamine <=> sn-Glycero-3-phosphoethanolamine. 1-(1-Alkenyl)-sn-glycero-3-phosphoethanolamine + H2O <=> Aldehyde + sn-Glycero-3-phosphoethanolamine (R03415, EC 3.3.2.2). Catalysed by alkenylglycerophosphocholine hydrolase: 131883122.
N6,N6,N6-Trimethyl-L-lysine <=> (3S)-3-Hydroxy-N6,N6,N6-trimethyl-L-lysine. N6,N6,N6-Trimethyl-L-lysine + 2-Oxoglutarate + Oxygen <=> (3S)-3-Hydroxy-N6,N6,N6-trimethyl-L-lysine + Succinate + CO2 (R03451, EC 1.14.11.8). Catalysed by trimethyllysine dioxygenase: Tmlh (131885438).
Phylloquinone <=> Vitamin K1 epoxide. Phylloquinone + Oxidized dithiothreitol + H2O <=> Vitamin K1 epoxide + Dithiothreitol (R03511, EC 1.17.4.4). Catalysed by vitamin-K-epoxide reductase (warfarin-sensitive): Vkor (131880885).
2-Hydroxyglutarate <=> 2-Oxoglutarate. 2-Hydroxyglutarate + FAD <=> 2-Oxoglutarate + FADH2 (R03534, EC 1.1.99.2). Catalysed by 2-hydroxyglutarate dehydrogenase: L2HGDH (131885736).
Carbamate <=> Carbamoyl phosphate. ATP + Carbamate <=> ADP + Carbamoyl phosphate (R01395, EC 6.3.5.5). Catalysed by carbamoyl-phosphate synthase / aspartate carbamoyltransferase / dihydroorotase: rudimentary.
L-Selenocysteine <=> L-Alanine + Hydrogen selenide. L-Selenocysteine + Reduced acceptor <=> Hydrogen selenide + L-Alanine + Acceptor (R03599, EC 4.4.1.16). Catalysed by selenocysteine lyase: 131881765.
Selenophosphoric acid <=> L-Selenocysteinyl-tRNA(Sec). O-Phosphoseryl-tRNA(Sec) + Selenophosphoric acid + H2O <=> L-Selenocysteinyl-tRNA(Sec) + 2 Orthophosphate (R08224, EC 2.9.1.2). Catalysed by O-phospho-L-seryl-tRNASec:L-selenocysteinyl-tRNA synthase: 131880055.
Linoleate <=> Phosphatidylcholine. Phosphatidylcholine + H2O <=> 1-Acyl-sn-glycero-3-phosphocholine + Linoleate (R07064, EC 3.1.1.4). Catalysed by secretory phospholipase A2: 131890676; calcium-independent phospholipase A2: 131892256; HRAS-like suppressor 3: 131893070.
Glutaminyl-tRNA <=> L-Glutamine. ATP + L-Glutamine + tRNA(Gln) <=> AMP + Diphosphate + Glutaminyl-tRNA (R03652, EC 6.1.1.18). Catalysed by glutaminyl-tRNA synthetase: GlnRS (131888363).
2-Dehydro-3-deoxy-L-fuconate <=> L-Fuconate. L-Fuconate <=> 2-Dehydro-3-deoxy-L-fuconate + H2O (R03688, EC 4.2.1.68). Catalysed by L-fuconate dehydratase: 131879671.
Aminoacetone <=> Methylglyoxal. Aminoacetone + H2O + Oxygen <=> Methylglyoxal + Ammonia + Hydrogen peroxide (R02529, EC 1.4.3.4). Catalysed by monoamine oxidase: 131881692, 131886907.
Tryparedoxin <=> Tryparedoxin disulfide. 2'-Deoxyribonucleoside diphosphate + Tryparedoxin disulfide + H2O <=> Ribonucleoside diphosphate + Tryparedoxin (R08363, EC 1.17.4.1). Catalysed by ribonucleoside-diphosphate reductase subunit M1: RnrL; ribonucleoside-diphosphate reductase subunit M2: RnrS.
Protein lysine <=> Protein N6-methyl-L-lysine. Protein lysine + S-Adenosyl-L-methionine <=> Protein N6-methyl-L-lysine + S-Adenosyl-L-homocysteine (R03875, EC 2.1.1.355, 2.1.1.356, 2.1.1.60). Catalysed by [histone H3]-lysine9 N-trimethyltransferase EHMT: G9a (131887746); [histone H3]-lysine27 N-trimethyltransferase EZH2: E(z) (131893215); calmodulin-lysine N-methyltransferase: 131887036.
Protein N6-methyl-L-lysine <=> Protein N6,N6-dimethyl-L-lysine. S-Adenosyl-L-methionine + Protein N6-methyl-L-lysine <=> S-Adenosyl-L-homocysteine + Protein N6,N6-dimethyl-L-lysine (R04866, EC 2.1.1.355, 2.1.1.356, 2.1.1.362, 2.1.1.60). Catalysed by [histone H3]-lysine9 N-trimethyltransferase EHMT: G9a; [histone H4]-N-methyl-L-lysine20 N-methyltransferase: Hmt4-20 (131877517); [histone H3]-lysine27 N-trimethyltransferase EZH2: E(z); calmodulin-lysine N-methyltransferase: 131887036.
Protein N6,N6-dimethyl-L-lysine <=> Protein N6,N6,N6-trimethyl-L-lysine. S-Adenosyl-L-methionine + Protein N6,N6-dimethyl-L-lysine <=> S-Adenosyl-L-homocysteine + Protein N6,N6,N6-trimethyl-L-lysine (R04867, EC 2.1.1.355, 2.1.1.356, 2.1.1.366, 2.1.1.60). Catalysed by [histone H3]-lysine9 N-trimethyltransferase EHMT: G9a; [histone H3]-N6,N6-dimethyl-lysine9 N-methyltransferase: egg (131879963); [histone H3]-lysine27 N-trimethyltransferase EZH2: E(z); calmodulin-lysine N-methyltransferase: 131887036.
Glutaminyl-tRNA <=> L-Glutamyl-tRNA(Gln). Glutaminyl-tRNA + L-Glutamate + Orthophosphate + ADP <=> L-Glutamyl-tRNA(Gln) + L-Glutamine + ATP + H2O (R03905, EC 6.3.5.7). Catalysed by aspartyl-tRNA(Asn)/glutamyl-tRNA(Gln) amidotransferase subunit A: GatA (131888873); aspartyl-tRNA(Asn)/glutamyl-tRNA(Gln) amidotransferase subunit B: GatB (131876979).
3-Hydroxyisovaleryl-CoA <=> 3-Methylcrotonyl-CoA. 3-Hydroxyisovaleryl-CoA <=> 3-Methylcrotonyl-CoA + H2O (R04137, EC 4.2.1.17). Catalysed by enoyl-CoA hydratase: Echs1; enoyl-CoA hydratase / long-chain 3-hydroxyacyl-CoA dehydrogenase: Mtpalpha.
2-Acyl-1-alkyl-sn-glycero-3-phosphate <=> 1-Alkyl-2-acylglycerol. 2-Acyl-1-alkyl-sn-glycero-3-phosphate + H2O <=> 1-Alkyl-2-acylglycerol + Orthophosphate (R04162, EC 3.1.3.4). Catalysed by phospholipid phosphatase: 131877152, 131885777, 131888898, 131889291, 131889292.
Globoside <=> alpha-D-Galactosyl-(1->4)-beta-D-galactosyl-(1->4)-beta-D-glucosyl-(1<->1)-ceramide. alpha-D-Galactosyl-(1->4)-beta-D-galactosyl-(1->4)-beta-D-glucosyl-(1<->1)-ceramide + N-Acetyl-D-galactosamine <=> Globoside + H2O (R04184, EC 3.2.1.52). Catalysed by hexosaminidase: 131879387, 131879556, 131879884, 131881381, 131883337, 131883867, 131886069, 131890207.
alpha-D-Galactosyl-(1->4)-beta-D-galactosyl-(1->4)-beta-D-glucosyl-(1<->1)-ceramide <=> Lactosylceramide. alpha-D-Galactosyl-(1->4)-beta-D-galactosyl-(1->4)-beta-D-glucosyl-(1<->1)-ceramide + H2O <=> D-Galactose + Lactosylceramide (R03618, EC 3.2.1.22). Catalysed by alpha-galactosidase: 131883741.
(2S,3S)-3-Hydroxy-2-methylbutanoyl-CoA <=> 2-Methylacetoacetyl-CoA. (2S,3S)-3-Hydroxy-2-methylbutanoyl-CoA + NAD+ <=> 2-Methylacetoacetyl-CoA + NADH + H+ (R04203, EC 1.1.1.178, 1.1.1.35). Catalysed by 3-hydroxyacyl-CoA dehydrogenase: 131884244; 3-hydroxyacyl-CoA dehydrogenase / 3-hydroxy-2-methylbutyryl-CoA dehydrogenase: scu (131884743).
(2S,3S)-3-Hydroxy-2-methylbutanoyl-CoA <=> 2-Methylbut-2-enoyl-CoA. (2S,3S)-3-Hydroxy-2-methylbutanoyl-CoA <=> 2-Methylbut-2-enoyl-CoA + H2O (R04204, EC 4.2.1.17). Catalysed by enoyl-CoA hydratase: Echs1; enoyl-CoA hydratase / long-chain 3-hydroxyacyl-CoA dehydrogenase: Mtpalpha.
2-Methylbut-2-enoyl-CoA <=> (S)-2-Methylbutanoyl-CoA. (S)-2-Methylbutanoyl-CoA + Acceptor <=> 2-Methylbut-2-enoyl-CoA + Reduced acceptor (R03172, EC 1.3.8.1, 1.3.8.7). Catalysed by butyryl-CoA dehydrogenase: 131888371; acyl-CoA dehydrogenase: Mcad.
2-Aminoethylphosphonate <=> CMP-2-aminoethylphosphonate. CTP + 2-Aminoethylphosphonate <=> Diphosphate + CMP-2-aminoethylphosphonate (R04247, EC 2.7.7.14). Catalysed by ethanolamine-phosphate cytidylyltransferase: Pect.
O-1-Alk-1-enyl-2-acyl-sn-glycero-3-phosphoethanolamine <=> 2-Acyl-1-(1-alkenyl)-sn-glycero-3-phosphate. O-1-Alk-1-enyl-2-acyl-sn-glycero-3-phosphoethanolamine + H2O <=> 2-Acyl-1-(1-alkenyl)-sn-glycero-3-phosphate + Ethanolamine (R07385, EC 3.1.4.4). Catalysed by phospholipase D1/2: 131878651, 131887698; phospholipase D3/4: 131881762.
Phosphatidylinositol-3,4,5-trisphosphate <=> 1-Phosphatidyl-D-myo-inositol 4,5-bisphosphate. Phosphatidylinositol-3,4,5-trisphosphate + H2O <=> 1-Phosphatidyl-D-myo-inositol 4,5-bisphosphate + Orthophosphate (R04513, EC 3.1.3.67). Catalysed by phosphatidylinositol-3,4,5-trisphosphate 3-phosphatase and dual-specificity protein phosphatase PTEN: 131890776, 131890793.
Phosphatidylinositol-3,4,5-trisphosphate <=> 1-Phosphatidyl-D-myo-inositol 4,5-bisphosphate. ATP + 1-Phosphatidyl-D-myo-inositol 4,5-bisphosphate <=> ADP + Phosphatidylinositol-3,4,5-trisphosphate (R04545, EC 2.7.1.153). Catalysed by phosphatidylinositol-4,5-bisphosphate 3-kinase catalytic subunit alpha/beta/delta: 131877122, Pi3K92E (131887920).
D-Galactosyl-N-acetyl-D-galactosaminyl-(N-acetylneuraminyl)-D-galactosyl-D-glucosylceramide <=> N-Acetyl-D-galactosaminyl-(N-acetylneuraminyl)-D-galactosyl-D-glucosylceramide. D-Galactosyl-N-acetyl-D-galactosaminyl-(N-acetylneuraminyl)-D-galactosyl-D-glucosylceramide + H2O <=> N-Acetyl-D-galactosaminyl-(N-acetylneuraminyl)-D-galactosyl-D-glucosylceramide + D-Galactose (R04633, EC 3.2.1.23). Catalysed by beta-galactosidase: 131886341, 131886342.
N-Acetyl-D-galactosaminyl-(N-acetylneuraminyl)-D-galactosyl-D-glucosylceramide <=> GM3. N-Acetyl-D-galactosaminyl-(N-acetylneuraminyl)-D-galactosyl-D-glucosylceramide + H2O <=> GM3 + N-Acetyl-D-galactosamine (R04586, EC 3.2.1.52). Catalysed by hexosaminidase: 131879387, 131879556, 131879884, 131881381, 131883337, 131883867, 131886069, 131890207.
5-Hydroxyindoleacetaldehyde <=> 5-Hydroxyindoleacetate. 5-Hydroxyindoleacetaldehyde + NAD+ + H2O <=> 5-Hydroxyindoleacetate + H+ + NADH (R04903, EC 1.2.1.3). Catalysed by aldehyde dehydrogenase (NAD+): Aldh, 131881446, 131882968; aldehyde dehydrogenase family 9 member A1: 131890186; aldehyde dehydrogenase family 7 member A1: Aldh7A1.
5-Hydroxykynurenamine <=> 4,6-Dihydroxyquinoline. 5-Hydroxykynurenamine + H2O + Oxygen <=> 4,6-Dihydroxyquinoline + Ammonia + Hydrogen peroxide + H2O (R04908, EC 1.4.3.4). Catalysed by monoamine oxidase: 131881692, 131886907.
5-Hydroxykynurenamine <=> 5-Hydroxykynurenine. 5-Hydroxykynurenamine + CO2 <=> 5-Hydroxykynurenine (R04909, EC 4.1.1.28). Catalysed by aromatic-L-amino-acid/L-tryptophan decarboxylase: 131879235, 131890806.
Se-Methyl-L-selenocysteine <=> Methaneselenol. Se-Methyl-L-selenocysteine + H2O <=> Pyruvate + Ammonia + Methaneselenol (R09366, EC 4.4.1.1, 4.4.1.13). Catalysed by kynurenine---oxoglutarate transaminase / cysteine-S-conjugate beta-lyase / glutamine---phenylpyruvate transaminase: Kyat; cystathionine gamma-lyase: 131881508.
L-Selenocystathionine <=> Selenohomocysteine. L-Selenocystathionine + H2O <=> Selenohomocysteine + Ammonia + Pyruvate (R04941, EC 4.4.1.13). Catalysed by kynurenine---oxoglutarate transaminase / cysteine-S-conjugate beta-lyase / glutamine---phenylpyruvate transaminase: Kyat.
Selenohomocysteine <=> L-Selenomethionine. Selenohomocysteine + 5-Methyltetrahydropteroyltri-L-glutamate <=> L-Selenomethionine + Tetrahydropteroyltri-L-glutamate (R09365, EC 2.1.1.13). Catalysed by 5-methyltetrahydrofolate--homocysteine methyltransferase: 131889995.
L-Selenomethionine <=> Methaneselenol. L-Selenomethionine + H2O <=> Methaneselenol + Ammonia + 2-Oxobutanoate (R04770, EC 4.4.1.1). Catalysed by cystathionine gamma-lyase: 131881508.
D-Urobilinogen <=> Bilirubin beta-diglucuronide. Bilirubin beta-diglucuronide + 2 H2O + 3 Reduced acceptor <=> D-Urobilinogen + 2 D-Glucuronate + 3 Acceptor (R04979, EC 3.2.1.31). Catalysed by beta-glucuronidase: 131881722, 131881723, 131886037.
GA1 <=> GA2. GA1 + H2O <=> GA2 + D-Galactose (R05112, EC 3.2.1.23). Catalysed by beta-galactosidase: 131886341, 131886342.
GA2 <=> Lactosylceramide. GA2 + H2O <=> Lactosylceramide + N-Acetyl-D-galactosamine (R03492, EC 3.2.1.52). Catalysed by hexosaminidase: 131879387, 131879556, 131879884, 131881381, 131883337, 131883867, 131886069, 131890207.
trans-3-Chloroacrylic acid <=> trans-3-Chloroallyl aldehyde. trans-3-Chloroallyl aldehyde + H2O <=> trans-3-Chloroacrylic acid + 2 H+ (R05237, EC 1.2.1.3). Catalysed by aldehyde dehydrogenase (NAD+): Aldh, 131881446, 131882968.
trans-3-Chloroallyl aldehyde <=> trans-3-Chloro-2-propene-1-ol. trans-3-Chloro-2-propene-1-ol + NAD+ <=> trans-3-Chloroallyl aldehyde + NADH + H+ (R05233, EC 1.1.1.1). Catalysed by S-(hydroxymethyl)glutathione dehydrogenase / alcohol dehydrogenase: 131880071; alcohol dehydrogenase, propanol-preferring: 131886828.
cis-3-Chloroacrylic acid <=> cis-3-Chloroallyl aldehyde. cis-3-Chloroallyl aldehyde + H2O <=> cis-3-Chloroacrylic acid + 2 H+ (R05238, EC 1.2.1.3). Catalysed by aldehyde dehydrogenase (NAD+): Aldh, 131881446, 131882968.
cis-3-Chloroallyl aldehyde <=> cis-3-Chloro-2-propene-1-ol. cis-3-Chloro-2-propene-1-ol + NAD+ <=> cis-3-Chloroallyl aldehyde + NADH + H+ (R05234, EC 1.1.1.1). Catalysed by S-(hydroxymethyl)glutathione dehydrogenase / alcohol dehydrogenase: 131880071; alcohol dehydrogenase, propanol-preferring: 131886828.
Chloroacetic acid <=> Chloroacetaldehyde. Chloroacetaldehyde + NAD+ + H2O <=> Chloroacetic acid + NADH + H+ (R05286, EC 1.2.1.3). Catalysed by aldehyde dehydrogenase (NAD+): Aldh, 131881446, 131882968.
Globo-H <=> Galactosylgloboside. GDP-L-fucose + Galactosylgloboside <=> GDP + Globo-H (R05968, EC 2.4.1.69). Catalysed by galactoside 2-L-fucosyltransferase 1/2: 131877363, 131877909, 131883310, 131883353, 131884204, 131885589, 131885628, 131887743, 131888597, 131888932, 131889071.
Gal-TypeIIA glycolipid <=> Type IIIH glycolipid. GDP-L-fucose + Gal-TypeIIA glycolipid <=> GDP + Type IIIH glycolipid (R06031, EC 2.4.1.69). Catalysed by galactoside 2-L-fucosyltransferase 1/2: 131877363, 131877909, 131883310, 131883353, 131884204, 131885589, 131885628, 131887743, 131888597, 131888932, 131889071.
15(S)-HPETE <=> (15S)-15-Hydroxy-5,8,11-cis-13-trans-eicosatetraenoate. 2 Glutathione + 15(S)-HPETE <=> Glutathione disulfide + (15S)-15-Hydroxy-5,8,11-cis-13-trans-eicosatetraenoate + H2O (R07035, EC 1.11.1.12). Catalysed by phospholipid-hydroperoxide glutathione peroxidase: 131877241.
9(10)-EpOME <=> Linoleate. Linoleate + Oxygen + NADPH + H+ <=> 9(10)-EpOME + NADP+ + H2O (R07055, EC 1.14.14.1). Catalysed by cytochrome P450 family 1 subfamily A2: 131883248.
12(13)-EpOME <=> Linoleate. Linoleate + Oxygen + NADPH + H+ <=> 12(13)-EpOME + NADP+ + H2O (R07056, EC 1.14.14.1). Catalysed by cytochrome P450 family 1 subfamily A2: 131883248.
1-(1-Alkenyl)-sn-glycero-3-phosphoethanolamine <=> O-1-Alk-1-enyl-2-acyl-sn-glycero-3-phosphoethanolamine. O-1-Alk-1-enyl-2-acyl-sn-glycero-3-phosphoethanolamine + H2O <=> 1-(1-Alkenyl)-sn-glycero-3-phosphoethanolamine + Carboxylate (R07379, EC 3.1.1.4). Catalysed by secretory phospholipase A2: 131890676; calcium-independent phospholipase A2: 131892256; HRAS-like suppressor 3: 131893070.
1-(1-Alkenyl)-sn-glycero-3-phosphoethanolamine <=> 1-(1-Alkenyl)-sn-glycero-3-phosphate. 1-(1-Alkenyl)-sn-glycero-3-phosphoethanolamine + H2O <=> 1-(1-Alkenyl)-sn-glycero-3-phosphate + Ethanolamine (R07388, EC 3.1.4.39). Catalysed by lysophospholipase D: 131893029.
N-Acetyl-D-galactosamine <=> N-Acetyl-alpha-D-galactosamine 1-phosphate. N-Acetyl-D-galactosamine + ATP <=> N-Acetyl-alpha-D-galactosamine 1-phosphate + ADP (R08967, EC 2.7.1.157). Catalysed by N-acetylgalactosamine kinase: 131881628.
Chlorophyll b <=> Chlorophyllide b. Chlorophyll b + H2O <=> Chlorophyllide b + Phytol (R09068, EC 3.1.1.14). Catalysed by chlorophyllase: 131880242.
Links Long-chain acyl-CoA and CoA. Long-chain acyl-CoA + H2O <=> Long-chain fatty acid + CoA (R09450, EC 3.1.2.2). Catalysed by acyl-coenzyme A thioesterase 1/2/4: 131887779; acyl-coenzyme A thioesterase MBLAC2: 131888402.
Prostaglandin F2alpha <=> Prostaglandin H2. Thioredoxin + Prostaglandin H2 <=> Thioredoxin disulfide + Prostaglandin F2alpha (R09506, EC 1.11.1.20). Catalysed by prostamide/prostaglandin F2alpha synthase: 131887610.
Phosphatidylinositol-3,4,5-trisphosphate <=> 1-Phosphatidyl-1D-myo-inositol 3,4-bisphosphate. Phosphatidylinositol-3,4,5-trisphosphate + H2O <=> 1-Phosphatidyl-1D-myo-inositol 3,4-bisphosphate + Orthophosphate (R09827, EC 3.1.3.36). Catalysed by inositol polyphosphate 5-phosphatase INPP5B/F: Ocrl; inositol polyphosphate 5-phosphatase INPP5E: INPP5E; synaptojanin: Synj.
1D-chiro-Inositol <=> 1-Keto-D-chiro-inositol. 1D-chiro-Inositol + NAD+ <=> 1-Keto-D-chiro-inositol + NADH + H+ (R09951, EC 1.1.1.369). Catalysed by myo-inositol 2-dehydrogenase / D-chiro-inositol 1-dehydrogenase: 131889305.
2,3-Epoxymenaquinone <=> Menaquinone. 2,3-Epoxymenaquinone + Dithiothreitol <=> Menaquinone + Oxidized dithiothreitol + H2O (R09992, EC 1.17.4.4). Catalysed by vitamin-K-epoxide reductase (warfarin-sensitive): Vkor.
Linamarin <=> Acetone cyanohydrin. Linamarin + H2O <=> Acetone cyanohydrin + beta-D-Glucose (R10040, EC 3.2.1.21). Catalysed by beta-glucosidase: 131888483.
N-Acetylaspartylglutamylglutamate <=> N-Acetylaspartylglutamate. N-Acetylaspartylglutamylglutamate + H2O <=> N-Acetylaspartylglutamate + L-Glutamate (R10688, EC 3.4.17.21). Catalysed by glutamate carboxypeptidase II (folate hydrolase 1): 131881737.
N-Acetylaspartylglutamate <=> N-Acetyl-L-aspartate. N-Acetylaspartylglutamate + H2O <=> N-Acetyl-L-aspartate + L-Glutamate (R10687, EC 3.4.17.21). Catalysed by glutamate carboxypeptidase II (folate hydrolase 1): 131881737.
Very-long-chain (3R)-3-hydroxyacyl-CoA <=> Very-long-chain 3-oxoacyl-CoA. Very-long-chain (3R)-3-hydroxyacyl-CoA + NADP+ <=> Very-long-chain 3-oxoacyl-CoA + NADPH + H+ (R10826, EC 1.1.1.330). Catalysed by 17beta-estradiol 17-dehydrogenase / very-long-chain 3-oxoacyl-CoA reductase: 131880860.
Very-long-chain (3R)-3-hydroxyacyl-CoA <=> Very-long-chain trans-2,3-dehydroacyl-CoA. Very-long-chain (3R)-3-hydroxyacyl-CoA <=> Very-long-chain trans-2,3-dehydroacyl-CoA + H2O (R10827, EC 4.2.1.134). Catalysed by very-long-chain (3R)-3-hydroxyacyl-CoA dehydratase: 131884242.
1-Phosphatidyl-1D-myo-inositol 3,5-bisphosphate <=> 1-Phosphatidyl-1D-myo-inositol 5-phosphate. 1-Phosphatidyl-1D-myo-inositol 3,5-bisphosphate + H2O <=> 1-Phosphatidyl-1D-myo-inositol 5-phosphate + Orthophosphate (R10928, EC 3.1.3.95). Catalysed by myotubularin-related protein 1/2: mtm (131892631); myotubularin-related protein 3/4: 131887818; myotubularin-related protein 6/7/8: Mtmr6 (131889423).
(S)-2-Aminobutanoate <=> 2-Oxobutanoate. (S)-2-Aminobutanoate + 2-Oxoglutarate <=> 2-Oxobutanoate + L-Glutamate (R10991, EC 2.6.1.42). Catalysed by branched-chain amino acid aminotransferase: Bcat.
(S)-2-Aminobutanoate <=> 2-Oxobutanoate. L-Alanine + 2-Oxobutanoate <=> Pyruvate + (S)-2-Aminobutanoate (R10992, EC 2.6.1.44). Catalysed by alanine-glyoxylate transaminase / (R)-3-amino-2-methylpropionate-pyruvate transaminase: 131878178.
(S)-2-Aminobutanoate <=> gamma-L-Glutamyl-L-2-aminobutyrate. ATP + L-Glutamate + (S)-2-Aminobutanoate <=> ADP + Orthophosphate + gamma-L-Glutamyl-L-2-aminobutyrate (R10993, EC 6.3.2.2). Catalysed by glutamate---cysteine ligase regulatory subunit: Gclm.
gamma-L-Glutamyl-L-2-aminobutyrate <=> Ophthalmate. ATP + gamma-L-Glutamyl-L-2-aminobutyrate + Glycine <=> ADP + Orthophosphate + Ophthalmate (R10994, EC 6.3.2.3). Catalysed by glutathione synthase: 131882168.
1-Phosphatidyl-1D-myo-inositol 3,5-bisphosphate <=> 1-Phosphatidyl-1D-myo-inositol 3-phosphate. 1-Phosphatidyl-1D-myo-inositol 3,5-bisphosphate + H2O <=> 1-Phosphatidyl-1D-myo-inositol 3-phosphate + Orthophosphate (R12124, EC 3.1.3.-). Catalysed by phosphatidylinositol 3,5-bisphosphate 5-phosphatase: FIG4 (131890342).
Polyprenol <=> Dolichol. Dolichol + NADP+ <=> Polyprenol + NADPH + H+ (R12299, EC 1.3.1.94). Catalysed by 3-oxo-5-alpha-steroid 4-dehydrogenase 3 / polyprenol reductase: 131890488.
Dolichol <=> Dolichyl phosphate. CTP + Dolichol <=> CDP + Dolichyl phosphate (R01018, EC 2.7.1.108). Catalysed by dolichol kinase: Dolk (131883967).
Dolichol <=> Dolichal. Dolichol + NADP+ <=> Dolichal + NADPH + H+ (R13403, EC 1.1.1.441). Catalysed by polyprenol dehydrogenase [NAD(P)H]: 131877462.
Dolichal <=> ditrans,polycis-Polyprenal. Dolichal + NADP+ <=> ditrans,polycis-Polyprenal + NADPH + H+ (R13444, EC 1.3.1.94). Catalysed by 3-oxo-5-alpha-steroid 4-dehydrogenase 3 / polyprenol reductase: 131890488.
C22966 <=> C22967. C22966 + H2O <=> C22967 + Unsaturated fatty acid (R13395, EC 3.1.1.-). Catalysed by post-GPI attachment to proteins factor 3: PGAP3.
Daidzin <=> Daidzein. Daidzin + H2O <=> Daidzein + beta-D-Glucose (R13051, EC 3.2.1.21). Catalysed by beta-glucosidase: 131888483.
Polyprenol <=> ditrans,polycis-Polyprenal. Polyprenol + NAD+ <=> ditrans,polycis-Polyprenal + NADH + H+ (R13402, EC 1.1.1.441). Catalysed by polyprenol dehydrogenase [NAD(P)H]: 131877462.
Acyl-[acyl-carrier protein] + Malonyl-[acyl-carrier protein] <=> 3-Oxoacyl-[acyl-carrier protein] + CO2 + Acyl-carrier protein (R02768, EC 2.3.1.179). Catalysed by 3-oxoacyl-[acyl-carrier-protein] synthase II: 131892828.

Other genes on the map:
RFeSP (131885614): ubiquinol-cytochrome c reductase iron-sulfur subunit [K00411; EC 7.1.1.8]
CYTB (4788295): ubiquinol-cytochrome c reductase cytochrome b subunit [K00412]
131878711: ubiquinol-cytochrome c reductase cytochrome c1 subunit [K00413]
UQCR-C2 (131880650): ubiquinol-cytochrome c reductase core subunit 2 [K00415]
131886632: ubiquinol-cytochrome c reductase subunit 6 [K00416]
131881754: ubiquinol-cytochrome c reductase subunit 7 [K00417]
UQCR-Q (131878542): ubiquinol-cytochrome c reductase subunit 8 [K00418]
131886327: stearoyl-CoA desaturase (Delta-9 desaturase) [K00507; EC 1.14.19.1]
Hsepi (131882839): heparosan-N-sulfate-glucuronate 5-epimerase [K01793; EC 5.1.3.17]
ATP6 (4788310): F-type H+-transporting ATPase subunit a [K02126]
ATPsynB (131877396): F-type H+-transporting ATPase subunit b [K02127]
ATPsynC (131888263): F-type H+-transporting ATPase subunit c [K02128]
ATPsynE (131891430): F-type H+-transporting ATPase subunit e [K02129]
ATPsynF (131883572): F-type H+-transporting ATPase subunit f [K02130]
131890829: F-type H+-transporting ATPase subunit 6 [K02131]
blw (131881445): F-type H+-transporting ATPase subunit alpha [K02132]
ATPsynbeta (131881676): F-type H+-transporting ATPase subunit beta [K02133; EC 7.1.2.2]
ATPsyndelta (131887987): F-type H+-transporting ATPase subunit delta [K02134]
ATPsyngamma (131886911): F-type H+-transporting ATPase subunit gamma [K02136]
ATPsynO (131889108): F-type H+-transporting ATPase subunit O [K02137]
131887641: F-type H+-transporting ATPase subunit d [K02138]
131890889: F-type H+-transporting ATPase subunit g [K02140]
131883768: V-type proton ATPase subunit H-like [K02144]
131883022: V-type H+-transporting ATPase subunit A [K02145; EC 7.1.2.2]
VhaAC39-1 (131885840): V-type H+-transporting ATPase subunit d [K02146]
Vha55 (131888257): V-type H+-transporting ATPase subunit B [K02147]
Vha44 (131877837): V-type H+-transporting ATPase subunit C [K02148]
Vha36-1 (131889639): V-type H+-transporting ATPase subunit D [K02149]
Vha26 (131878627): V-type H+-transporting ATPase subunit E [K02150]
Vha14-1 (131886099): V-type H+-transporting ATPase subunit F [K02151]
Vha13 (131884761): V-type H+-transporting ATPase subunit G [K02152]
131880846: V-type H+-transporting ATPase subunit e [K02153]
Vha100-1 (131893504): V-type proton ATPase 116 kDa subunit a 1-like [K02154]
131877898: V-type H+-transporting ATPase 16kDa proteolipid subunit [K02155]
COX1 (4788305): cytochrome c oxidase subunit 1 [K02256; EC 7.1.1.9]
Cox11 (131889504): cytochrome c oxidase assembly protein subunit 11 [K02258]
COX2 (4788291): cytochrome c oxidase subunit 2 [K02261]
COX3 (4788317): cytochrome c oxidase subunit 3 [K02262]
131885941: cytochrome c oxidase subunit 4 [K02263]
COX5A (131879930): cytochrome c oxidase subunit 5a [K02264]
131884590: cytochrome c oxidase subunit 5b [K02265]
COX6B (131881345): cytochrome c oxidase subunit 6b [K02267]
131885376: L-fucose mutarotase [K02431; EC 5.1.3.29]
Oscillin (131877413): glucosamine-6-phosphate deaminase [K02564; EC 3.5.99.6]
sfl (131882166): heparan sulfate N-deacetylase/N-sulfotransferase NDST2 [K02577; EC 3.5.1.-, 2.8.2.8]
131880580: MFS transporter, PAT family, solute carrier family 33 (acetyl-CoA transportor), member 1 [K03372; EC 2.3.1.-]
131884891: V-type proton ATPase 21 kDa proteolipid subunit c''-like [K03661]
131889039: NADH:quinone reductase (non-electrogenic) [K03885; EC 1.6.5.9]
ND-18 (131889602): NADH dehydrogenase (ubiquinone) Fe-S protein 4 [K03937]
ND-13A (131886498): NADH dehydrogenase (ubiquinone) Fe-S protein 6 [K03939]
ND-B8 (131889445): NADH dehydrogenase (ubiquinone) 1 alpha subcomplex subunit 2 [K03946]
ND-MLRQ (131886124): NADH dehydrogenase (ubiquinone) 1 alpha subcomplex subunit 4 [K03948]
ND-13B (131881249): NADH dehydrogenase (ubiquinone) 1 alpha subcomplex subunit 5 [K03949]
ND-B14 (131876859): NADH dehydrogenase (ubiquinone) 1 alpha subcomplex subunit 6 [K03950]
131884898: NADH dehydrogenase (ubiquinone) 1 alpha subcomplex subunit 7 [K03951]
ND-19 (131878340): NADH dehydrogenase (ubiquinone) 1 alpha subcomplex subunit 8 [K03952]
ND-39 (131878594): NADH dehydrogenase (ubiquinone) 1 alpha subcomplex subunit 9 [K03953]
ND-42 (131882092): NADH dehydrogenase (ubiquinone) 1 alpha subcomplex subunit 10 [K03954]
ND-B12 (131881302): NADH dehydrogenase (ubiquinone) 1 beta subcomplex subunit 3 [K03959]
ND-B15 (131884094): NADH dehydrogenase (ubiquinone) 1 beta subcomplex subunit 4 [K03960]
ND-SGDH (131879903): NADH dehydrogenase (ubiquinone) 1 beta subcomplex subunit 5 [K03961]
ND-B17 (131889360): NADH dehydrogenase (ubiquinone) 1 beta subcomplex subunit 6 [K03962]
ND-B18 (131892907): NADH dehydrogenase (ubiquinone) 1 beta subcomplex subunit 7 [K03963]
ND-ASHI (131887856): NADH dehydrogenase (ubiquinone) 1 beta subcomplex subunit 8 [K03964]
ND-PDSW (131880261): NADH dehydrogenase (ubiquinone) 1 beta subcomplex subunit 10 [K03966]
ND-B14.5B (131889494): NADH dehydrogenase (ubiquinone) 1 subunit C2 [K03968]
GAA1 (131889728): GPI-anchor transamidase subunit GAA1 [K05289]
PIG-K (131887511): GPI-anchor transamidase subunit K [K05290]
PIG-S (131887658): GPI-anchor transamidase subunit S [K05291]
PIG-T (131891456): GPI-anchor transamidase subunit T [K05292]
PIG-U (131879255): GPI-anchor transamidase subunit U [K05293]
131882844: cytochrome c [K08738]
131880402: carbohydrate 4-sulfotransferase 8 [K09672; EC 2.8.2.-]
131885760: carbohydrate 4-sulfotransferase 9 [K09673; EC 2.8.2.-]
131890788: galactosylgalactosylxylosylprotein 3-beta-glucuronosyltransferase 2 [K10157; EC 2.4.1.135]
NP15.6 (131887882): NADH dehydrogenase (ubiquinone) 1 beta subcomplex subunit 11 [K11351]
ND-B17.2 (131886112): NADH dehydrogenase (ubiquinone) 1 alpha subcomplex subunit 12 [K11352]
ND-B16.6 (131879480): NADH dehydrogenase (ubiquinone) 1 alpha subcomplex subunit 13 [K11353]
131881415: cytochrome P450 family 307 subfamily A [K14939]
131877224: 6-phosphofructo-2-kinase/fructose-2, 6-bisphosphatase-like isoform X1 [K19029; EC 2.7.1.105, 3.1.3.46]
131889256: 6-phosphofructo-2-kinase/fructose-2, 6-bisphosphatase-like [K19029; EC 2.7.1.105, 3.1.3.46]
131893020: 6-phosphofructo-2-kinase / fructose-2,6-biphosphatase 4 [K19030; EC 2.7.1.105, 3.1.3.46]
Tdc2 (131882314): aromatic-L-amino-acid decarboxylase-like isoform X1 [K22329; EC 4.1.1.25]

Modules complete in this genome:
GABA (gamma-Aminobutyrate) shunt (M00027)
Thyroid hormone biosynthesis, tyrosine => triiodothyronine/thyroxine (M00043)
C10-C20 isoprenoid biosynthesis, non-plant eukaryotes (M00367)
Ubiquinone biosynthesis, eukaryotes, 4-hydroxybenzoate + polyprenyl-PP => ubiquinone (M00128)
Ascorbate biosynthesis, animals, glucose-1P => ascorbate (M00129)
Pyrimidine degradation, uracil => beta-alanine, thymine => 3-aminoisobutanoate (M00046)
Adenine ribonucleotide biosynthesis, IMP => ADP,ATP (M00049)
Guanine ribonucleotide biosynthesis, IMP => GDP,GTP (M00050)
Pyrimidine ribonucleotide biosynthesis, UMP => UDP/UTP,CDP/CTP (M00052)
Inositol phosphate metabolism, PI=> PIP2 => Ins(1,4,5)P3 => Ins(1,3,4,5)P4 (M00130)
Polyamine biosynthesis, arginine => ornithine => putrescine (M00134)
Lysine degradation, lysine => saccharopine => acetoacetyl-CoA (M00032)
Deoxyribonucleotide biosynthesis, ADP/GDP/CDP/UDP => dATP/dGTP/dCTP/dUTP (M00053)
beta-Oxidation, acyl-CoA synthesis (M00086)
GABA biosynthesis, eukaryotes, putrescine => GABA (M00135)
N-glycan precursor biosynthesis (M00055)
Glycosaminoglycan biosynthesis, linkage tetrasaccharide (M00057)
Glycosaminoglycan biosynthesis, heparan sulfate backbone (M00059)
Cysteine biosynthesis, homocysteine + serine => cysteine (M00338)
Tryptophan metabolism, tryptophan => kynurenine => 2-aminomuconate (M00038)
Catecholamine biosynthesis, tyrosine => dopamine => noradrenaline => adrenaline (M00042)
Tyrosine degradation, tyrosine => homogentisate (M00044)
Histidine degradation, histidine => N-formiminoglutamate => glutamate (M00045)
Succinate dehydrogenase (ubiquinone) (M00148)
Citrate cycle, first carbon oxidation, oxaloacetate => 2-oxoglutarate (M00010)
Citrate cycle, second carbon oxidation, 2-oxoglutarate => oxaloacetate (M00011)
Glycolysis, core module involving three-carbon compounds (M00002)
Gluconeogenesis, oxaloacetate => fructose-6P (M00003)
Pentose phosphate pathway (Pentose phosphate cycle) (M00004)
PRPP biosynthesis, ribose-5P => PRPP (M00005)
Pentose phosphate pathway, oxidative phase, glucose-6P => ribulose-5P (M00006)
Glycolysis (Embden-Meyerhof pathway), glucose => pyruvate (M00001)
Fatty acid elongation in endoplasmic reticulum (M00415)
Pentose phosphate pathway, non-oxidative phase, fructose-6P => ribose-5P (M00007)
Glucuronate pathway (uronate pathway) (M00014)
Proline biosynthesis, glutamate => proline (M00015)
C5 isoprenoid biosynthesis, mevalonate pathway (M00095)
Acylglycerol degradation (M00098)
Sphingosine biosynthesis (M00099)
Sphingosine degradation (M00100)
Propanoyl-CoA metabolism, propanoyl-CoA => succinyl-CoA (M00741)
Cytochrome bc1 complex respiratory unit (M00151)
UDP-Glc biosynthesis, Glc => UDP-Glc (M00549)
Betaine biosynthesis, choline => betaine (M00555)
Glycine cleavage system (M00621)
Galactose degradation, Leloir pathway, galactose => alpha-D-glucose-1P (M00632)
UDP-Gal biosynthesis, Gal => UDP-Gal (M00554)
N-glycosylation by oligosaccharyltransferase (M00072)
N-glycan precursor trimming (M00073)
Heparan sulfate degradation (M00078)
Keratan sulfate degradation (M00079)
Pyruvate oxidation, pyruvate => acetyl-CoA (M00307)
Fatty acid elongation in mitochondria (M00085)
beta-Oxidation (M00087)
Triacylglycerol biosynthesis (M00089)
Phosphatidylethanolamine (PE) biosynthesis, ethanolamine => PE (M00092)
Ceramide biosynthesis (M00094)
beta-Oxidation, peroxisome, VLCFA (M00861)
Heme biosynthesis, animals and fungi, glycine => heme (M00868)
Tetrahydrobiopterin biosynthesis, GTP => BH4 (M00842)
Glycogen degradation, glycogen => glucose-6P (M00855)
Glycogen biosynthesis, glucose-1P => glycogen/starch (M00854)
Lipoic acid biosynthesis, eukaryotes, octanoyl-ACP => dihydrolipoyl-H (M00882)
Lipoic acid biosynthesis, animals and bacteria, octanoyl-ACP => dihydrolipoyl-H => dihydrolipoyl-E2 (M00883)
Molybdenum cofactor biosynthesis, GTP => molybdenum cofactor (M00880)
UDP-GlcNAc biosynthesis, eukaryotes, Fru-6P => UDP-GlcNAc (M00892)
Pyrimidine deoxyribonucleotide biosynthesis, UDP => dTTP (M00938)
Proline degradation, proline => glutamate (M00970)
Proline metabolism (M00972)
Guanine ribonucleotide degradation, GMP => Urate (M00959)
Adenine ribonucleotide degradation, AMP => Urate (M00958)
Pyridoxal phosphate biosynthesis, R5P + glyceraldehyde-3P + glutamine => pyridoxal-P (M00916)
GDP-L-Fuc biosynthesis, GDP-Man => GDP-L-Fuc (M01016)
UDP-GlcNAc biosynthesis, GlcNAc => UDP-GlcNAc (M01003)
GDP-Man biosynthesis, Man => GDP-Man (M01015)
GDP-Man biosynthesis, Fru-6P => GDP-Man (M01000)
